Phenylpropanoid biosynthesis in Helicobacter pylori GAM246Ai
Subsystem of AGORA2 Helicobacter pylori GAM246Ai, a genome-scale metabolic model of Helicobacter pylori GAM246Ai, version 2.01. It holds 4 reactions and 2 genes.
Reactions are grouped by the subsystem they have in other AGORA2 strains.

- Coniferaldehyde + H2O + NADP+ <=> Ferulate + 2 H+ + NADPH in the cytoplasm. Coniferyl aldehyde:NADP oxidoreductase, encoded by WP_001947430.1 or HMPREF1409_RS06915.
- Coniferaldehyde + H2O + NAD+ <=> Ferulate + 2 H+ + NADH in the cytoplasm. Coniferyl aldehyde:NAD oxidoreductase, encoded by WP_001947430.1 or HMPREF1409_RS06915.
- H2O + NADP+ + Sinapaldehyde <=> 2 H+ + NADPH + Sinapate in the cytoplasm. sinapoyl aldehyde:NADP oxidoreductase, encoded by WP_001947430.1 or HMPREF1409_RS06915.
- H2O + NAD+ + Sinapaldehyde <=> 2 H+ + NADH + Sinapate in the cytoplasm. sinapoyl aldehyde:NAD oxidoreductase, encoded by HMPREF1409_RS06915 or WP_001947430.1.